One subsystem of TgondiiRH (maureencarey/paradigm), a genome-scale metabolic model of an organism or community that the file does not name: 13 reactions.
The model file names no subsystems; reactions are grouped by the subsystem or pathway that their identifiers have in BiGG, VMH, KEGG or MetaCyc, so a group may be only a fragment of its pathway.

1. Succinate dehydrogenase, EC 1.3.5.1
   Flavin adenine dinucleotide oxidized + Succinate => Flavin adenine dinucleotide reduced + Fumarate  (mitochondrion)
   Rhea 30344, 30346; KEGG R00408; MetaNetX MNXR99636

2. Fumarase  mitochondrial, EC 4.2.1.2
   Fumarate + H2O <=> L-Malate  (mitochondrion)
   Rhea 12462, 12463; KEGG R01082; MetaNetX MNXR99705

3. Malate dehydrogenase  mitochondrial, EC 1.1.1.299, 1.1.1.37
   L-Malate + Nicotinamide adenine dinucleotide <=> H+ + Nicotinamide adenine dinucleotide - reduced + Oxaloacetate  (mitochondrion)
   Rhea 21432, 21433; KEGG R00342; MetaNetX MNXR101439

4. Citrate synthase, EC 2.3.3.1, 2.3.3.3, 2.3.3.16
   Acetyl-CoA + H2O + Oxaloacetate => Citrate + Coenzyme A + H+  (mitochondrion)
   Rhea 16846, 16848; KEGG R00351; MetaNetX MNXR96920

5. Aconitate hydratase, EC 4.2.1.3
   Citrate => Isocitrate  (mitochondrion)
   Rhea 10336, 10339; KEGG R01324; MetaNetX MNXR95384

6. Isocitrate dehydrogenase  NADP, EC 1.1.1.42
   Isocitrate + Nicotinamide adenine dinucleotide phosphate <=> 2-Oxoglutarate + CO2 + Nicotinamide adenine dinucleotide phosphate - reduced  (mitochondrion)
   Rhea 19632, 19631; KEGG R00267; MetaNetX MNXR100781

7. Succinate  CoA ligase  ADP forming, EC 6.2.1.5
   ATP + Coenzyme A + Succinate <=> ADP + Phosphate + Succinyl-CoA  (mitochondrion)
   Rhea 17663, 17662; KEGG R00405; MetaNetX MNXR104635

8. Succinate dehydrogenase, EC 1.3.5.1
   Flavin adenine dinucleotide oxidized + Succinate => Flavin adenine dinucleotide reduced + Fumarate  (cytosol)
   Rhea 30344, 30346; KEGG R00408; MetaNetX MNXR99636

9. Fumarase, EC 4.2.1.2
   Fumarate + H2O => L-Malate  (cytosol)
   Rhea 12462, 12463; KEGG R01082; MetaNetX MNXR99705

10. Malate dehydrogenase, EC 1.1.1.299, 1.1.1.37
   L-Malate + Nicotinamide adenine dinucleotide <=> H+ + Nicotinamide adenine dinucleotide - reduced + Oxaloacetate  (cytosol)
   Rhea 21432, 21433; KEGG R00342; MetaNetX MNXR101439

11. Citrate synthase, EC 2.3.3.1, 2.3.3.3, 2.3.3.16
   Acetyl-CoA + H2O + Oxaloacetate => Citrate + Coenzyme A + H+  (cytosol)
   Rhea 16846, 16848; KEGG R00351; MetaNetX MNXR96920

12. Aconitate hydratase, EC 4.2.1.3
   Citrate => Isocitrate  (cytosol)
   Rhea 10336, 10339; KEGG R01324; MetaNetX MNXR95384

13. Isocitrate dehydrogenase (NADP), EC 1.1.1.42
   Isocitrate + Nicotinamide adenine dinucleotide phosphate => 2-Oxoglutarate + CO2 + Nicotinamide adenine dinucleotide phosphate - reduced  (cytosol)
   Rhea 19632, 19631; KEGG R00267; MetaNetX MNXR100781

Subsystem: Citric Acid Cycle